# Metabolic pathways - Salvia hispanica (chia) (part 3 of 13)
KEGG pathway shis01100
Organism: Salvia hispanica (chia) (Eukaryotes > Plants > Eudicots > Mint family)
Genes are placed on KEGG's reference pathway by orthology. The organism may not use every step.

Riboflavin biosynthesis, plants and bacteria, GTP => riboflavin/FMN/FAD (module M00125, complete in this genome)
4. 5-Amino-6-(5'-phospho-D-ribitylamino)uracil <=> 5-Amino-6-(1-D-ribitylamino)uracil. 5-Amino-6-(5'-phospho-D-ribitylamino)uracil + H2O <=> 5-Amino-6-(1-D-ribitylamino)uracil + Orthophosphate (R07280, EC 3.1.3.104). Catalysed by FMN hydrolase / 5-amino-6-(5-phospho-D-ribitylamino)uracil phosphatase: FHY1 (125213686); 5-amino-6-(5-phospho-D-ribitylamino)uracil phosphatase: 125215384, 125215385.
5. New starting compound: D-Ribulose 5-phosphate <=> L-3,4-Dihydroxybutan-2-one 4-phosphate. D-Ribulose 5-phosphate <=> L-3,4-Dihydroxybutan-2-one 4-phosphate + Formate (R07281, EC 4.1.99.12). Catalysed by 3,4-dihydroxy 2-butanone 4-phosphate synthase / GTP cyclohydrolase II: 125196262, RIBA3, 125198771, 125217712, GCH.
6. 5-Amino-6-(1-D-ribitylamino)uracil + L-3,4-Dihydroxybutan-2-one 4-phosphate <=> 6,7-Dimethyl-8-(D-ribityl)lumazine. 5-Amino-6-(1-D-ribitylamino)uracil + L-3,4-Dihydroxybutan-2-one 4-phosphate <=> 6,7-Dimethyl-8-(D-ribityl)lumazine + 2 H2O + Orthophosphate (R04457, EC 2.5.1.78). Catalysed by 6,7-dimethyl-8-ribityllumazine synthase: 125219237, COS1 (125222349).
7. 6,7-Dimethyl-8-(D-ribityl)lumazine <=> Riboflavin. 2 6,7-Dimethyl-8-(D-ribityl)lumazine <=> Riboflavin + 5-Amino-6-(1-D-ribitylamino)uracil (R00066, EC 2.5.1.9). Catalysed by riboflavin synthase: 125195028, 125212399, 125216030.
8. Riboflavin <=> FMN. ATP + Riboflavin <=> ADP + FMN (R00549, EC 2.7.1.26). Catalysed by riboflavin kinase / FMN hydrolase: FMN/FHY (125186028), 125190342.
9. FMN <=> FAD. ATP + FMN <=> Diphosphate + FAD (R00161, EC 2.7.7.2). Catalysed by FAD synthetase: 125211307.

C5 isoprenoid biosynthesis, non-mevalonate pathway (module M00096, complete in this genome)
1. D-Glyceraldehyde 3-phosphate + Pyruvate <=> 1-Deoxy-D-xylulose 5-phosphate. Pyruvate + D-Glyceraldehyde 3-phosphate <=> 1-Deoxy-D-xylulose 5-phosphate + CO2 (R05636, EC 2.2.1.7). Catalysed by 1-deoxy-D-xylulose-5-phosphate synthase: DXPS3 (125190273), 125195940, 125211950, 125218020.
2. 1-Deoxy-D-xylulose 5-phosphate <=> 2-C-Methyl-D-erythritol 4-phosphate. 2-C-Methyl-D-erythritol 4-phosphate + NADP+ <=> 1-Deoxy-D-xylulose 5-phosphate + NADPH + H+ (R05688, EC 1.1.1.267). Catalysed by 1-deoxy-D-xylulose-5-phosphate reductoisomerase: 125202019, 125215382.
3. 2-C-Methyl-D-erythritol 4-phosphate <=> 4-(Cytidine 5'-diphospho)-2-C-methyl-D-erythritol. 2-C-Methyl-D-erythritol 4-phosphate + CTP <=> 4-(Cytidine 5'-diphospho)-2-C-methyl-D-erythritol + Diphosphate (R05633, EC 2.7.7.60). Catalysed by 2-C-methyl-D-erythritol 4-phosphate cytidylyltransferase: 125192804.
4. 4-(Cytidine 5'-diphospho)-2-C-methyl-D-erythritol <=> 2-Phospho-4-(cytidine 5'-diphospho)-2-C-methyl-D-erythritol. 4-(Cytidine 5'-diphospho)-2-C-methyl-D-erythritol + ATP <=> 2-Phospho-4-(cytidine 5'-diphospho)-2-C-methyl-D-erythritol + ADP (R05634, EC 2.7.1.148). Catalysed by 4-diphosphocytidyl-2-C-methyl-D-erythritol kinase: CDPMEK (125186714).
5. 2-Phospho-4-(cytidine 5'-diphospho)-2-C-methyl-D-erythritol <=> 2-C-Methyl-D-erythritol 2,4-cyclodiphosphate. 2-Phospho-4-(cytidine 5'-diphospho)-2-C-methyl-D-erythritol <=> 2-C-Methyl-D-erythritol 2,4-cyclodiphosphate + CMP (R05637, EC 4.6.1.12). Catalysed by 2-C-methyl-D-erythritol 2,4-cyclodiphosphate synthase: ISPF (125217586).
6. 2-C-Methyl-D-erythritol 2,4-cyclodiphosphate <=> 1-Hydroxy-2-methyl-2-butenyl 4-diphosphate. 2-C-Methyl-D-erythritol 2,4-cyclodiphosphate + 2 Reduced ferredoxin <=> 1-Hydroxy-2-methyl-2-butenyl 4-diphosphate + H2O + 2 Oxidized ferredoxin (R08689, EC 1.17.7.1). Catalysed by (E)-4-hydroxy-3-methylbut-2-enyl-diphosphate synthase: HDS (125188367), 125218374. Alternatively: 1-Hydroxy-2-methyl-2-butenyl 4-diphosphate + H2O + Oxidized flavodoxin <=> 2-C-Methyl-D-erythritol 2,4-cyclodiphosphate + Reduced flavodoxin (R10859, EC 1.17.7.3). Catalysed by (E)-4-hydroxy-3-methylbut-2-enyl-diphosphate synthase: HDS, 125218374.
7. 1-Hydroxy-2-methyl-2-butenyl 4-diphosphate <=> Isopentenyl diphosphate. 1-Hydroxy-2-methyl-2-butenyl 4-diphosphate + 2 Reduced ferredoxin + 2 H+ <=> Isopentenyl diphosphate + 2 Oxidized ferredoxin + H2O (R05884, EC 1.17.7.4). Catalysed by 4-hydroxy-3-methylbut-2-en-1-yl diphosphate reductase: 125187942, 125188750, 125190349, 125190558.
8. Isopentenyl diphosphate <=> Dimethylallyl diphosphate (R01123, EC 5.3.3.2). Catalysed by isopentenyl-diphosphate Delta-isomerase: 125186064, 125201044.

Lysine biosynthesis, DAP aminotransferase pathway, aspartate => lysine (module M00527, complete in this genome)
1. L-Aspartate <=> 4-Phospho-L-aspartate. ATP + L-Aspartate <=> ADP + 4-Phospho-L-aspartate (R00480, EC 2.7.2.4). Catalysed by aspartate kinase: 125207382, 125213304, 125214511; bifunctional aspartokinase / homoserine dehydrogenase 1: 125207168.
2. 4-Phospho-L-aspartate <=> L-Aspartate 4-semialdehyde. L-Aspartate 4-semialdehyde + Orthophosphate + NADP+ <=> 4-Phospho-L-aspartate + NADPH + H+ (R02291, EC 1.2.1.11). Catalysed by aspartate-semialdehyde dehydrogenase: 125213948, 125222167.
3. L-Aspartate 4-semialdehyde <=> (2S,4S)-4-Hydroxy-2,3,4,5-tetrahydrodipicolinate. L-Aspartate 4-semialdehyde + Pyruvate <=> (2S,4S)-4-Hydroxy-2,3,4,5-tetrahydrodipicolinate + H2O (R10147, EC 4.3.3.7). Catalysed by 4-hydroxy-tetrahydrodipicolinate synthase: 125188631, 125216609, 125222656.
4. (2S,4S)-4-Hydroxy-2,3,4,5-tetrahydrodipicolinate <=> 2,3,4,5-Tetrahydrodipicolinate. 2,3,4,5-Tetrahydrodipicolinate + NAD+ + H2O <=> (2S,4S)-4-Hydroxy-2,3,4,5-tetrahydrodipicolinate + NADH + H+ (R04198, EC 1.17.1.8). Catalysed by 4-hydroxy-tetrahydrodipicolinate reductase: 125188619, 125201346. Alternatively: 2,3,4,5-Tetrahydrodipicolinate + NADP+ + H2O <=> (2S,4S)-4-Hydroxy-2,3,4,5-tetrahydrodipicolinate + NADPH + H+ (R04199, EC 1.17.1.8). Catalysed by 4-hydroxy-tetrahydrodipicolinate reductase: 125188619, 125201346.
5. 2,3,4,5-Tetrahydrodipicolinate <=> LL-2,6-Diaminoheptanedioate. LL-2,6-Diaminoheptanedioate + 2-Oxoglutarate <=> 2,3,4,5-Tetrahydrodipicolinate + L-Glutamate + H2O (R07613, EC 2.6.1.83). Catalysed by LL-diaminopimelate aminotransferase: 125191869, 125213415, 125221668.
6. LL-2,6-Diaminoheptanedioate <=> meso-2,6-Diaminoheptanedioate (R02735, EC 5.1.1.7). Catalysed by diaminopimelate epimerase: 125208942.
7. meso-2,6-Diaminoheptanedioate <=> L-Lysine. meso-2,6-Diaminoheptanedioate <=> L-Lysine + CO2 (R00451, EC 4.1.1.20). Catalysed by diaminopimelate decarboxylase: 125214985, 125224097.

Deoxyribonucleotide biosynthesis, ADP/GDP/CDP/UDP => dATP/dGTP/dCTP/dUTP (module M00053, complete in this genome)
1. ADP <=> dADP. dADP + Thioredoxin disulfide + H2O <=> Thioredoxin + ADP (R02017, EC 1.17.4.1). Catalysed by ribonucleoside-diphosphate reductase subunit M1: RNR1 (125201123), 125216095; ribonucleoside-diphosphate reductase subunit M2: RNR2A (125205029), 125213571.
2. dADP <=> dATP. ATP + dADP <=> ADP + dATP (R01137, EC 2.7.4.6). Catalysed by nucleoside-diphosphate kinase: 125200774, 125201501, NDPK2 (125211145), 125216553, 125216662, 125222381.
3. New starting compound: GDP <=> dGDP. dGDP + Thioredoxin disulfide + H2O <=> GDP + Thioredoxin (R02019, EC 1.17.4.1). Catalysed by ribonucleoside-diphosphate reductase subunit M1: RNR1, 125216095; ribonucleoside-diphosphate reductase subunit M2: RNR2A, 125213571.
4. dGDP <=> dGTP. ATP + dGDP <=> ADP + dGTP (R01857, EC 2.7.4.6). Catalysed by nucleoside-diphosphate kinase: 125200774, 125201501, NDPK2, 125216553, 125216662, 125222381.
5. New starting compound: CDP <=> dCDP. dCDP + Thioredoxin disulfide + H2O <=> Thioredoxin + CDP (R02024, EC 1.17.4.1). Catalysed by ribonucleoside-diphosphate reductase subunit M1: RNR1, 125216095; ribonucleoside-diphosphate reductase subunit M2: RNR2A, 125213571.
6. dCDP <=> dCTP. ATP + dCDP <=> ADP + dCTP (R02326, EC 2.7.4.6). Catalysed by nucleoside-diphosphate kinase: 125200774, 125201501, NDPK2, 125216553, 125216662, 125222381.
7. New starting compound: UDP <=> dUDP. dUDP + Thioredoxin disulfide + H2O <=> Thioredoxin + UDP (R02018, EC 1.17.4.1). Catalysed by ribonucleoside-diphosphate reductase subunit M1: RNR1, 125216095; ribonucleoside-diphosphate reductase subunit M2: RNR2A, 125213571.
8. dUDP <=> dUTP. ATP + dUDP <=> ADP + dUTP (R02331, EC 2.7.4.6). Catalysed by nucleoside-diphosphate kinase: 125200774, 125201501, NDPK2, 125216553, 125216662, 125222381.

Citrate cycle, first carbon oxidation, oxaloacetate => 2-oxoglutarate (module M00010, complete in this genome)
1. Oxaloacetate + Acetyl-CoA <=> Citrate. Citrate + CoA <=> Acetyl-CoA + H2O + Oxaloacetate (R00351, EC 2.3.3.1). Catalysed by citrate synthase: 125194484, 125195776, ATCS (125196486), 125201655.
2. Citrate <=> Isocitrate. Citrate <=> cis-Aconitate + H2O (R01325, EC 4.2.1.3). Catalysed by aconitate hydratase: 125186669, 125193735, 125203286. Then: Isocitrate <=> cis-Aconitate + H2O (R01900, EC 4.2.1.3). Catalysed by aconitate hydratase: 125186669, 125193735, 125203286. Alternatively: Citrate <=> Isocitrate (R01324, EC 4.2.1.3). Catalysed by aconitate hydratase: 125186669, 125193735, 125203286.
3. Isocitrate <=> 2-Oxoglutarate. Isocitrate + NADP+ <=> Oxalosuccinate + NADPH + H+ (R01899, EC 1.1.1.42). Catalysed by isocitrate dehydrogenase: 125196067, 125199570, CICDH (125214031). Then: Oxalosuccinate <=> 2-Oxoglutarate + CO2 (R00268, EC 1.1.1.42). Catalysed by isocitrate dehydrogenase: 125196067, 125199570, CICDH. Alternatively: Isocitrate + NADP+ <=> 2-Oxoglutarate + CO2 + NADPH + H+ (R00267, EC 1.1.1.42). Catalysed by isocitrate dehydrogenase: 125196067, 125199570, CICDH. Alternatively: Isocitrate + NAD+ <=> 2-Oxoglutarate + CO2 + NADH + H+ (R00709, EC 1.1.1.41). Catalysed by isocitrate dehydrogenase (NAD+): 125187566, 125201564, 125212667, 125215383, 125219710.

Ascorbate biosynthesis, plants, fructose-6P => ascorbate (module M00114, complete in this genome)
1. D-Fructose 6-phosphate <=> D-Mannose 6-phosphate. D-Mannose 6-phosphate <=> D-Fructose 6-phosphate (R00772, EC 5.3.1.8). Catalysed by mannose-6-phosphate isomerase: 125201650, DIN9 (125212218).
2. D-Mannose 6-phosphate <=> D-Mannose 1-phosphate (R01818, EC 5.4.2.8). Catalysed by phosphomannomutase: 125200225, 125202248.
3. D-Mannose 1-phosphate <=> GDP-mannose. GTP + D-Mannose 1-phosphate <=> Diphosphate + GDP-mannose (R00885, EC 2.7.7.13). Catalysed by mannose-1-phosphate guanylyltransferase: 125195837, 125201297, 125204111, 125205847, 125219949, 125222914.
4. GDP-mannose <=> GDP-L-galactose (R00889, EC 5.1.3.18). Catalysed by GDP-D-mannose 3', 5'-epimerase: 125197419, 125200081, 125200143, 125202055.
5. GDP-L-galactose <=> beta-L-Galactose 1-phosphate. GDP-L-galactose + D-Mannose 1-phosphate <=> beta-L-Galactose 1-phosphate + GDP-mannose (R07678, EC 2.7.7.69). Catalysed by GDP-L-galactose phosphorylase: 125201173, 125214021, 125217512.
6. beta-L-Galactose 1-phosphate <=> L-Galactose. beta-L-Galactose 1-phosphate + H2O <=> L-Galactose + Orthophosphate (R07674, EC 3.1.3.93). Catalysed by inositol-phosphate phosphatase / L-galactose 1-phosphate phosphatase: 125193985, 125201273; inositol-phosphate phosphatase / L-galactose 1-phosphate phosphatase / histidinol-phosphatase: IMPL2.
7. L-Galactose <=> L-Galactono-1,4-lactone. L-Galactose + NAD+ <=> L-Galactono-1,4-lactone + NADH + H+ (R07675, EC 1.1.1.316). Catalysed by L-galactose dehydrogenase: 125192502.
8. L-Galactono-1,4-lactone <=> Ascorbate. L-Galactono-1,4-lactone + 2 Ferricytochrome c <=> Ascorbate + 2 Ferrocytochrome c + 2 H+ (R00640, EC 1.3.2.3). Catalysed by L-galactono-1,4-lactone dehydrogenase: GLDH (125188649).

Gibberellin A4/A1 biosynthesis, plants, GA12/GA53 => GA4/GA1 (module M00928, complete in this genome)
1. Gibberellin A12 <=> Gibberellin A15 open lactone. Gibberellin A12 + 2-Oxoglutarate + Oxygen <=> Gibberellin A15 open lactone + Succinate + CO2 (R06322, EC 1.14.11.12). Catalysed by gibberellin-44 dioxygenase: 125203937, 125207420, 125215301, 125218067, 125223454.
2. Gibberellin A15 open lactone <=> Gibberellin A24. Gibberellin A15 open lactone + 2-Oxoglutarate + Oxygen <=> Gibberellin A24 + Succinate + CO2 + H2O (R06323, EC 1.14.11.12). Catalysed by gibberellin-44 dioxygenase: 125203937, 125207420, 125215301, 125218067, 125223454.
3. Gibberellin A24 <=> Gibberellin A9. Gibberellin A24 <=> Gibberellin A9 + CO2 (R06326, EC 1.14.11.12). Catalysed by gibberellin-44 dioxygenase: 125203937, 125207420, 125215301, 125218067, 125223454.
4. Gibberellin A9 <=> Gibberellin A4. Gibberellin A9 + 2-Oxoglutarate + Oxygen <=> Gibberellin A4 + Succinate + CO2 (R06336, EC 1.14.11.15). Catalysed by gibberellin 3beta-dioxygenase: 125207668, 125207761, 125209875, 125216049.
5. New starting compound: Gibberellin A53 <=> Gibberellin A44 diacid. Gibberellin A53 + 2-Oxoglutarate + Oxygen <=> Gibberellin A44 diacid + Succinate + CO2 (R05097, EC 1.14.11.12). Catalysed by gibberellin-44 dioxygenase: 125203937, 125207420, 125215301, 125218067, 125223454.
6. Gibberellin A44 diacid <=> Gibberellin A19. Gibberellin A44 diacid + 2-Oxoglutarate + Oxygen <=> Gibberellin A19 + Succinate + CO2 + H2O (R03806, EC 1.14.11.12). Catalysed by gibberellin-44 dioxygenase: 125203937, 125207420, 125215301, 125218067, 125223454.
7. Gibberellin A19 <=> Gibberellin A20. Gibberellin A19 + 2 2-Oxoglutarate + 2 Oxygen <=> Gibberellin A20 + 3 CO2 + 2 Succinate + H2O (R03807, EC 1.14.11.12). Catalysed by gibberellin-44 dioxygenase: 125203937, 125207420, 125215301, 125218067, 125223454.
8. Gibberellin A20 <=> Gibberellin A1. Gibberellin A20 + 2-Oxoglutarate + Oxygen <=> Gibberellin A1 + Succinate + CO2 (R03009, EC 1.14.11.15). Catalysed by gibberellin 3beta-dioxygenase: 125207668, 125207761, 125209875, 125216049.

Shikimate pathway, phosphoenolpyruvate + erythrose-4P => chorismate (module M00022, complete in this genome)
1. Phosphoenolpyruvate + D-Erythrose 4-phosphate <=> 2-Dehydro-3-deoxy-D-arabino-heptonate 7-phosphate. Phosphoenolpyruvate + D-Erythrose 4-phosphate + H2O <=> 2-Dehydro-3-deoxy-D-arabino-heptonate 7-phosphate + Orthophosphate (R01826, EC 2.5.1.54). Catalysed by 3-deoxy-7-phosphoheptulonate synthase: 125200762, 125213183, 125213467.
2. 2-Dehydro-3-deoxy-D-arabino-heptonate 7-phosphate <=> 3-Dehydroquinate. 2-Dehydro-3-deoxy-D-arabino-heptonate 7-phosphate <=> 3-Dehydroquinate + Orthophosphate (R03083, EC 4.2.3.4). Catalysed by 3-dehydroquinate synthase: 125223149.
3. 3-Dehydroquinate <=> 3-Dehydroshikimate. 3-Dehydroquinate <=> 3-Dehydroshikimate + H2O (R03084, EC 4.2.1.10). Catalysed by 3-dehydroquinate dehydratase / shikimate dehydrogenase: 125187442, 125191797, MEE32 (125203095).
4. 3-Dehydroshikimate <=> Shikimate. Shikimate + NADP+ <=> 3-Dehydroshikimate + NADPH + H+ (R02413, EC 1.1.1.25). Catalysed by 3-dehydroquinate dehydratase / shikimate dehydrogenase: 125187442, 125191797, MEE32.
5. Shikimate <=> Shikimate 3-phosphate. ATP + Shikimate <=> ADP + Shikimate 3-phosphate (R02412, EC 2.7.1.71). Catalysed by shikimate kinase: SK1 (125211382).
6. Shikimate 3-phosphate <=> 5-O-(1-Carboxyvinyl)-3-phosphoshikimate. Phosphoenolpyruvate + Shikimate 3-phosphate <=> Orthophosphate + 5-O-(1-Carboxyvinyl)-3-phosphoshikimate (R03460, EC 2.5.1.19). Catalysed by 3-phosphoshikimate 1-carboxyvinyltransferase: 125196811, 125222869.
7. 5-O-(1-Carboxyvinyl)-3-phosphoshikimate <=> Chorismate. 5-O-(1-Carboxyvinyl)-3-phosphoshikimate <=> Chorismate + Orthophosphate (R01714, EC 4.2.3.5). Catalysed by chorismate synthase: EMB1144 (125202441).

Castasterone biosynthesis, plants, campesterol => castasterone (module M00371, complete in this genome)
1. Campesterol <=> 22alpha-Hydroxy-campesterol. Campesterol + Oxygen + [Reduced NADPH---hemoprotein reductase] <=> 22alpha-Hydroxy-campesterol + [Oxidized NADPH---hemoprotein reductase] + H2O (R07445, EC 1.14.14.178). Catalysed by steroid 22S-hydroxylase: 125194913, 125196523, 125202713.
2. 22alpha-Hydroxy-campesterol <=> (22S)-22-Hydroxycampest-4-en-3-one. 22alpha-Hydroxy-campesterol + [Reduced NADPH---hemoprotein reductase] + Oxygen <=> (22S)-22-Hydroxycampest-4-en-3-one + [Oxidized NADPH---hemoprotein reductase] + 2 H2O (R07446, EC 1.14.19.79). Catalysed by 3beta,22alpha-dihydroxysteroid 3-dehydrogenase: 125206039, 125221189.
3. (22S)-22-Hydroxycampest-4-en-3-one <=> 22alpha-Hydroxy-5alpha-campestan-3-one. (22S)-22-Hydroxycampest-4-en-3-one + NADPH + H+ <=> 22alpha-Hydroxy-5alpha-campestan-3-one + NADP+ (R07447, EC 1.3.1.22). Catalysed by steroid 5-alpha-reductase: DET2 (125193330).
4. 22alpha-Hydroxy-5alpha-campestan-3-one <=> 3-Dehydro-6-deoxoteasterone. 22alpha-Hydroxy-5alpha-campestan-3-one + [Reduced NADPH---hemoprotein reductase] + Oxygen <=> 3-Dehydro-6-deoxoteasterone + [Oxidized NADPH---hemoprotein reductase] + H2O (R07791, EC 1.14.14.147). Catalysed by 3-epi-6-deoxocathasterone 23-monooxygenase: 125207580, CYP90D1 (125208525).
5. 3-Dehydro-6-deoxoteasterone <=> 6-Deoxotyphasterol. Reaction R07473. No gene is listed for this step.
6. 6-Deoxotyphasterol <=> 6-Deoxocastasterone. 6-Deoxotyphasterol + NADPH + H+ + Oxygen <=> 6-Deoxocastasterone + NADP+ + H2O (R07474, EC 1.14.-.-). Catalysed by typhasterol/6-deoxotyphasterol 2alpha-hydroxylase: 125200363, 125204249, 125205296.
7. 6-Deoxocastasterone <=> 6alpha-Hydroxycastasterone. 6-Deoxocastasterone + Oxygen + [Reduced NADPH---hemoprotein reductase] <=> 6alpha-Hydroxycastasterone + H2O + [Oxidized NADPH---hemoprotein reductase] (R07450, EC 1.14.14.179). Catalysed by brassinosteroid 6-oxygenase: 125208620, 125220261, 125224420.
8. 6alpha-Hydroxycastasterone <=> Castasterone. 6alpha-Hydroxycastasterone + Oxygen + [Reduced NADPH---hemoprotein reductase] <=> Castasterone + 2 H2O + [Oxidized NADPH---hemoprotein reductase] (R07451, EC 1.14.14.179). Catalysed by brassinosteroid 6-oxygenase: 125208620, 125220261, 125224420.

C5 isoprenoid biosynthesis, mevalonate pathway (module M00095, complete in this genome)
1. Acetyl-CoA <=> Acetoacetyl-CoA. Reaction R00238 (125187879, 125196454, 125202763, 125192223, 125195696, 125207798, 125211318), as in step 28 of module M00087.
2. Acetoacetyl-CoA + Acetyl-CoA <=> (S)-3-Hydroxy-3-methylglutaryl-CoA. (S)-3-Hydroxy-3-methylglutaryl-CoA + CoA <=> Acetyl-CoA + H2O + Acetoacetyl-CoA (R01978, EC 2.3.3.10). Catalysed by hydroxymethylglutaryl-CoA synthase: 125191342, HMGS (125194219).
3. (S)-3-Hydroxy-3-methylglutaryl-CoA <=> (R)-Mevalonate. (R)-Mevalonate + CoA + 2 NADP+ <=> (S)-3-Hydroxy-3-methylglutaryl-CoA + 2 NADPH + 2 H+ (R02082, EC 1.1.1.34). Catalysed by hydroxymethylglutaryl-CoA reductase (NADPH): 125188964, 125198417, 125198418, 125201139, 125201391, 125221166, 125222005.
4. (R)-Mevalonate <=> (R)-5-Phosphomevalonate. ATP + (R)-Mevalonate <=> ADP + (R)-5-Phosphomevalonate (R02245, EC 2.7.1.36). Catalysed by mevalonate kinase: 125204219, 125222626.
5. (R)-5-Phosphomevalonate <=> (R)-5-Diphosphomevalonate. ATP + (R)-5-Phosphomevalonate <=> ADP + (R)-5-Diphosphomevalonate (R03245, EC 2.7.4.2). Catalysed by phosphomevalonate kinase: 125216577.
6. (R)-5-Diphosphomevalonate <=> Isopentenyl diphosphate. ATP + (R)-5-Diphosphomevalonate <=> ADP + Orthophosphate + Isopentenyl diphosphate + CO2 (R01121, EC 4.1.1.33). Catalysed by diphosphomevalonate decarboxylase: 125214522.
7. Isopentenyl diphosphate <=> Dimethylallyl diphosphate. Reaction R01123 (125186064, 125201044), as in step 8 of module M00096.

Tryptophan biosynthesis, chorismate => tryptophan (module M00023, complete in this genome)
1. Chorismate <=> Anthranilate. Chorismate + Ammonia <=> Anthranilate + Pyruvate + H2O (R00985, EC 4.1.3.27). Catalysed by anthranilate synthase component I: 125191967, 125200787, 125221170; anthranilate synthase component II: 125218996, 125224045. Alternatively: Chorismate + L-Glutamine <=> Anthranilate + Pyruvate + L-Glutamate (R00986, EC 4.1.3.27). Catalysed by anthranilate synthase component I: 125191967, 125200787, 125221170; anthranilate synthase component II: 125218996, 125224045.
2. Anthranilate <=> N-(5-Phospho-D-ribosyl)anthranilate. N-(5-Phospho-D-ribosyl)anthranilate + Diphosphate <=> Anthranilate + 5-Phospho-alpha-D-ribose 1-diphosphate (R01073, EC 2.4.2.18). Catalysed by anthranilate phosphoribosyltransferase: 125186851, 125203430.
3. N-(5-Phospho-D-ribosyl)anthranilate <=> 1-(2-Carboxyphenylamino)-1-deoxy-D-ribulose 5-phosphate (R03509, EC 5.3.1.24). Catalysed by phosphoribosylanthranilate isomerase: 125201734.
4. 1-(2-Carboxyphenylamino)-1-deoxy-D-ribulose 5-phosphate <=> Indoleglycerol phosphate. 1-(2-Carboxyphenylamino)-1-deoxy-D-ribulose 5-phosphate <=> Indoleglycerol phosphate + CO2 + H2O (R03508, EC 4.1.1.48). Catalysed by indole-3-glycerol phosphate synthase: 125201459, 125221800.
5. Indoleglycerol phosphate <=> L-Tryptophan. L-Serine + Indoleglycerol phosphate <=> L-Tryptophan + D-Glyceraldehyde 3-phosphate + H2O (R02722, EC 4.2.1.20). Catalysed by tryptophan synthase alpha chain: 125200623, 125223319; tryptophan synthase beta chain: 125195784, 125223033; tryptophan synthase beta chain: TSBTYPE2 (125203574).

Ornithine biosynthesis, glutamate => ornithine (module M00028, complete in this genome)
1. L-Glutamate <=> N-Acetyl-L-glutamate. Acetyl-CoA + L-Glutamate <=> CoA + N-Acetyl-L-glutamate (R00259, EC 2.3.1.1). Catalysed by glutamate N-acetyltransferase / amino-acid N-acetyltransferase: 125214964; amino-acid N-acetyltransferase: 125201052, 125207679.
2. N-Acetyl-L-glutamate <=> N-Acetyl-L-glutamate 5-phosphate. ATP + N-Acetyl-L-glutamate <=> ADP + N-Acetyl-L-glutamate 5-phosphate (R02649, EC 2.7.2.8). Catalysed by acetylglutamate kinase: 125203945, 125208138.
3. N-Acetyl-L-glutamate 5-phosphate <=> N-Acetyl-L-glutamate 5-semialdehyde. N-Acetyl-L-glutamate 5-semialdehyde + Orthophosphate + NADP+ <=> N-Acetyl-L-glutamate 5-phosphate + NADPH + H+ (R03443, EC 1.2.1.38). Catalysed by N-acetyl-gamma-glutamyl-phosphate reductase: 125211721.
4. N-Acetyl-L-glutamate 5-semialdehyde <=> N-Acetylornithine. N-Acetylornithine + 2-Oxoglutarate <=> N-Acetyl-L-glutamate 5-semialdehyde + L-Glutamate (R02283, EC 2.6.1.11). Catalysed by acetylornithine aminotransferase: WIN1 (125190562).
5. N-Acetylornithine <=> L-Ornithine. N-Acetylornithine + H2O <=> Acetate + L-Ornithine (R00669, EC 3.5.1.14, 3.5.1.16). Catalysed by acetylornithine deacetylase: 125220178; aminoacylase: AQI (125190531), 125223199. Alternatively: N-Acetylornithine + L-Glutamate <=> L-Ornithine + N-Acetyl-L-glutamate (R02282, EC 2.3.1.35). Catalysed by glutamate N-acetyltransferase / amino-acid N-acetyltransferase: 125214964.

Pyrimidine degradation, uracil => beta-alanine, thymine => 3-aminoisobutanoate (module M00046, complete in this genome)
1. Uracil <=> 5,6-Dihydrouracil. 5,6-Dihydrouracil + NADP+ <=> Uracil + NADPH + H+ (R00978, EC 1.3.1.2). Catalysed by dihydropyrimidine dehydrogenase (NADP+): 125200982, 125214107.
2. 5,6-Dihydrouracil <=> 3-Ureidopropionate. 5,6-Dihydrouracil + H2O <=> 3-Ureidopropionate (R02269, EC 3.5.2.2). Catalysed by dihydropyrimidinase: PYD2 (125186117).
3. 3-Ureidopropionate <=> beta-Alanine. 3-Ureidopropionate + H2O <=> beta-Alanine + CO2 + Ammonia (R00905, EC 3.5.1.6). Catalysed by beta-ureidopropionase: 125192136, 125218318.
4. New starting compound: Thymine <=> (R)-5,6-Dihydrothymine. (R)-5,6-Dihydrothymine + NADP+ <=> Thymine + NADPH + H+ (R01415, EC 1.3.1.2). Catalysed by dihydropyrimidine dehydrogenase (NADP+): 125200982, 125214107.
5. (R)-5,6-Dihydrothymine <=> (R)-3-Ureidoisobutyrate. (R)-5,6-Dihydrothymine + H2O <=> (R)-3-Ureidoisobutyrate (R03055, EC 3.5.2.2). Catalysed by dihydropyrimidinase: PYD2.
6. (R)-3-Ureidoisobutyrate <=> (R)-3-Amino-2-methylpropanoate. (R)-3-Ureidoisobutyrate + H2O <=> (R)-3-Amino-2-methylpropanoate + CO2 + Ammonia (R04666, EC 3.5.1.6). Catalysed by beta-ureidopropionase: 125192136, 125218318.

Glyoxylate cycle (module M00012, complete in this genome)
1. Acetyl-CoA + Oxaloacetate <=> Citrate. Reaction R00351 (125194484, 125195776, ATCS, 125201655), as in step 1 of module M00010.
2. Citrate <=> cis-Aconitate. Reaction R01325 (125186669, 125193735, 125203286), as in step 2 of module M00010.
3. cis-Aconitate <=> Isocitrate. Reaction R01900 (125186669, 125193735, 125203286), as in step 2 of module M00010.
4. Isocitrate <=> Glyoxylate. Isocitrate <=> Succinate + Glyoxylate (R00479, EC 4.1.3.1). Catalysed by isocitrate/methylisocitrate lyase: 125190439, 125193737.
5. Acetyl-CoA + Glyoxylate <=> (S)-Malate. (S)-Malate + CoA <=> Acetyl-CoA + H2O + Glyoxylate (R00472, EC 2.3.3.9). Catalysed by malate synthase: 125193955, 125215338, 125221298.
6. (S)-Malate <=> Oxaloacetate. (S)-Malate + NAD+ <=> Oxaloacetate + NADH + H+ (R00342, EC 1.1.1.37). Catalysed by malate dehydrogenase: 125187721, 125196231, 125197520, 125219533; malate dehydrogenase: 125191911, 125200973, 125208839, 125210184, 125212835, 125213179.

Threonine biosynthesis, aspartate => homoserine => threonine (module M00018, complete in this genome)
1. L-Aspartate <=> 4-Phospho-L-aspartate. Reaction R00480 (125207382, 125213304, 125214511, 125207168), as in step 1 of module M00527.
2. 4-Phospho-L-aspartate <=> L-Aspartate 4-semialdehyde. Reaction R02291 (125213948, 125222167), as in step 2 of module M00527.
3. L-Aspartate 4-semialdehyde <=> L-Homoserine. L-Homoserine + NAD+ <=> L-Aspartate 4-semialdehyde + NADH + H+ (R01773, EC 1.1.1.3). Catalysed by bifunctional aspartokinase / homoserine dehydrogenase 1: 125207168. Alternatively: L-Homoserine + NADP+ <=> L-Aspartate 4-semialdehyde + NADPH + H+ (R01775, EC 1.1.1.3). Catalysed by bifunctional aspartokinase / homoserine dehydrogenase 1: 125207168.
4. L-Homoserine <=> O-Phospho-L-homoserine. ATP + L-Homoserine <=> ADP + O-Phospho-L-homoserine (R01771, EC 2.7.1.39). Catalysed by homoserine kinase: 125195653, 125212206.
5. O-Phospho-L-homoserine <=> L-Threonine. O-Phospho-L-homoserine + H2O <=> L-Threonine + Orthophosphate (R01466, EC 4.2.3.1). Catalysed by threonine synthase: 125196193, 125198853, 125205741.

C4-dicarboxylic acid cycle, NAD - malic enzyme type (module M00171, complete in this genome)
1. Phosphoenolpyruvate <=> Oxaloacetate. Orthophosphate + Oxaloacetate <=> H2O + Phosphoenolpyruvate + CO2 (R00345, EC 4.1.1.31). Catalysed by phosphoenolpyruvate carboxylase: 125187701, 125194475, 125196034, 125204763, 125210258, PPC4 (125215187).
2. Oxaloacetate <=> L-Aspartate. L-Aspartate + 2-Oxoglutarate <=> Oxaloacetate + L-Glutamate (R00355, EC 2.6.1.1). Catalysed by aspartate aminotransferase, chloroplastic: ASP5 (125215801); aspartate aminotransferase, cytoplasmic: 125188572, 125197212; aspartate aminotransferase, mitochondrial: ASP1 (125196041).
3. L-Aspartate <=> Oxaloacetate. Reaction R00355 (ASP5, 125188572, 125197212, ASP1), as in step 2 of module M00171.
4. Oxaloacetate <=> (S)-Malate. Reaction R00342 (125187721, 125196231, 125197520, 125219533, 125191911, 125200973, 125208839, 125210184, 125212835, 125213179), as in step 6 of module M00012.
5. (S)-Malate <=> Pyruvate. (S)-Malate + NAD+ <=> Pyruvate + CO2 + NADH + H+ (R00214, EC 1.1.1.39). Catalysed by malate dehydrogenase (decarboxylating): 125205586, 125218283, NAD-ME1 (125223056).
6. Pyruvate <=> L-Alanine. L-Alanine + 2-Oxoglutarate <=> Pyruvate + L-Glutamate (R00258, EC 2.6.1.2). Catalysed by alanine transaminase: 125186001, 125205271, 125207585; glutamate--glyoxylate aminotransferase: 125203324, AOAT2.
7. L-Alanine <=> Pyruvate. Reaction R00258 (125186001, 125205271, 125207585, 125203324, AOAT2), as in step 6 of module M00171.
8. Pyruvate <=> Phosphoenolpyruvate. ATP + Pyruvate + Orthophosphate <=> AMP + Phosphoenolpyruvate + Diphosphate (R00206, EC 2.7.9.1). Catalysed by pyruvate, orthophosphate dikinase: PPDK (125194025).

Thiamine biosynthesis, plants, AIR (+ NAD+) => TMP/thiamine/TPP (module M00897, complete in this genome)
1. Glycine + NAD+ <=> ADP-5-ethyl-4-methylthiazole-2-carboxylate. NAD+ + Glycine + [Protein]-L-cysteine <=> ADP-5-ethyl-4-methylthiazole-2-carboxylate + Nicotinamide + [Protein]-dehydroalanine + 3 H2O (R10685, EC 2.4.2.60). Catalysed by cysteine-dependent adenosine diphosphate thiazole synthase: 125188752, 125202496.
2. ADP-5-ethyl-4-methylthiazole-2-carboxylate <=> 2-(2-Carboxy-4-methylthiazol-5-yl)ethyl phosphate. Reaction R10711. No gene is listed for this step.
3. New starting compound: Aminoimidazole ribotide <=> 4-Amino-2-methyl-5-(phosphooxymethyl)pyrimidine. Aminoimidazole ribotide + S-Adenosyl-L-methionine <=> 4-Amino-2-methyl-5-(phosphooxymethyl)pyrimidine + 5'-Deoxyadenosine + L-Methionine + Formate + CO (R03472, EC 4.1.99.17). Catalysed by phosphomethylpyrimidine synthase: 125188580, 125202418.
4. 4-Amino-2-methyl-5-(phosphooxymethyl)pyrimidine <=> 4-Amino-5-hydroxymethyl-2-methylpyrimidine diphosphate. ATP + 4-Amino-2-methyl-5-(phosphooxymethyl)pyrimidine <=> ADP + 4-Amino-5-hydroxymethyl-2-methylpyrimidine diphosphate (R04509, EC 2.7.4.7). Catalysed by hydroxymethylpyrimidine kinase / phosphomethylpyrimidine kinase / thiamine-phosphate diphosphorylase: TH1 (125203692).
5. 4-Amino-5-hydroxymethyl-2-methylpyrimidine diphosphate + 2-(2-Carboxy-4-methylthiazol-5-yl)ethyl phosphate <=> Thiamin monophosphate. 4-Amino-5-hydroxymethyl-2-methylpyrimidine diphosphate + 2-(2-Carboxy-4-methylthiazol-5-yl)ethyl phosphate <=> Thiamin monophosphate + Diphosphate + CO2 (R10712, EC 2.5.1.3). Catalysed by hydroxymethylpyrimidine kinase / phosphomethylpyrimidine kinase / thiamine-phosphate diphosphorylase: TH1.
6. Thiamin monophosphate <=> Thiamine. Thiamin monophosphate + H2O <=> Thiamine + Orthophosphate (R02135, EC 3.1.3.100). Catalysed by ribosome biogenesis GTPase / thiamine phosphate phosphatase: EMB1688 (125193953); thiamine phosphate phosphatase / amino-HMP aminohydrolase: 125203559, 125215734.
7. Thiamine <=> Thiamin diphosphate. ATP + Thiamine <=> AMP + Thiamin diphosphate (R00619, EC 2.7.6.2). Catalysed by thiamine pyrophosphokinase: 125211576, TPK1 (125222457).

Guanine ribonucleotide biosynthesis, IMP => GDP,GTP (module M00050, complete in this genome)
1. IMP <=> Xanthosine 5'-phosphate. IMP + NAD+ + H2O <=> Xanthosine 5'-phosphate + NADH + H+ (R01130, EC 1.1.1.205). Catalysed by IMP dehydrogenase: 125186258, 125207108, 125212069.
2. Xanthosine 5'-phosphate <=> GMP. ATP + Xanthosine 5'-phosphate + Ammonia <=> AMP + Diphosphate + GMP (R01230, EC 6.3.5.2). Catalysed by GMP synthase (glutamine-hydrolysing): 125210700, 125214928. Alternatively: ATP + Xanthosine 5'-phosphate + L-Glutamine + H2O <=> AMP + Diphosphate + GMP + L-Glutamate (R01231, EC 6.3.5.2). Catalysed by GMP synthase (glutamine-hydrolysing): 125210700, 125214928.
3. GMP <=> GDP. ATP + GMP <=> ADP + GDP (R00332, EC 2.7.4.8). Catalysed by guanylate kinase: 125188395, AGK2 (125207647), 125213111, 125217877.
4. GDP <=> GTP. ATP + GDP <=> ADP + GTP (R00330, EC 2.7.4.6). Catalysed by nucleoside-diphosphate kinase: 125200774, 125201501, NDPK2, 125216553, 125216662, 125222381.

Pyrimidine ribonucleotide biosynthesis, UMP => UDP/UTP,CDP/CTP (module M00052, complete in this genome)
1. UMP <=> UDP. ATP + UMP <=> ADP + UDP (R00158, EC 2.7.4.14, 2.7.4.22). Catalysed by uridylate kinase: 125219020; UMP-CMP kinase: 125186989, 125192383, 125210368, 125212347, 125218493, 125218610.
2. UDP <=> UTP. ATP + UDP <=> ADP + UTP (R00156, EC 2.7.4.6). Catalysed by nucleoside-diphosphate kinase: 125200774, 125201501, NDPK2, 125216553, 125216662, 125222381.
3. UTP <=> CTP. ATP + UTP + Ammonia <=> ADP + Orthophosphate + CTP (R00571, EC 6.3.4.2). Catalysed by CTP synthase: 125201258, 125215114, 125224442. Alternatively: ATP + UTP + L-Glutamine + H2O <=> ADP + Orthophosphate + CTP + L-Glutamate (R00573, EC 6.3.4.2). Catalysed by CTP synthase: 125201258, 125215114, 125224442.
4. CTP <=> CDP. ATP + CDP <=> ADP + CTP (R00570, EC 2.7.4.6). Catalysed by nucleoside-diphosphate kinase: 125200774, 125201501, NDPK2, 125216553, 125216662, 125222381.

Flavanone biosynthesis, phenylalanine => naringenin (module M00137, complete in this genome)
1. L-Phenylalanine <=> trans-Cinnamate. Reaction R00697 (125204027, 125213447, 125219905), as in step 1 of module M00039.
